One subsystem of 554.0 (lanl/friendlyNets), a genome-scale metabolic model of Pectobacterium carotovorum: 11 reactions and 7 genes.
The model file names no subsystems; reactions are grouped by the subsystem or pathway that their identifiers have in BiGG, VMH, KEGG or MetaCyc, so a group may be only a fragment of its pathway.

- D-Ribulose5-phosphate → Formate + 3-4-dihydroxy-2-butanone4-phosphate + H+ in the cytosol. D-ribulose 5-phosphate formate-lyase (L-3,4-dihydroxybutan-2-one 4-phosphate-forming) (EC 4.1.99.12), encoded by WP_012773476.1.
- 4--1-D-Ribitylamino-5-aminouracil + 3-4-dihydroxy-2-butanone4-phosphate → 6-7-Dimethyl-8--1-D-ribityllumazine + 2 H2O + Phosphate + H+ in the cytosol. 5-amino-6-(D-ribitylamino)uracil butanedionetransferase (EC 2.5.1.78), encoded by WP_012773708.1.
- H+ + 2 6-7-Dimethyl-8--1-D-ribityllumazine → Riboflavin + 4--1-D-Ribitylamino-5-aminouracil in the cytosol. 6,7-Dimethyl-8-(1-D-ribityl)lumazine:6,7-dimethyl-8-(1-D-ribityl)lumazine 2,3-butanediyltransferase (EC 2.5.1.9), encoded by WP_181828741.1.
- ATP + Riboflavin → ADP + FMN + H+ in the cytosol. ATP:riboflavin 5'-phosphotransferase (EC 2.7.1.26), encoded by WP_180776756.1.
- ATP + FMN → PPi + FAD in the cytosol. ATP:FMN adenylyltransferase (EC 2.7.7.2), encoded by WP_180776756.1.
- 3 H2O + GTP → 2,5-Diamino-6-(5'-phosphoribosylamino)-4-pyrimidineone + PPi + Formate + 3 H+ in the cytosol. GTP 7,8-8,9-dihydrolase (diphosphate-forming) (EC 3.5.4.25), encoded by WP_107167579.1.
- H2O + H+ + 2,5-Diamino-6-(5'-phosphoribosylamino)-4-pyrimidineone → 5-Amino-6--5-phosphoribosylaminouracil + NH3 in the cytosol. 2,5-Diamino-6-hydroxy-4-(5-phosphoribosylamino)-pyrimidine 2-aminohydrolase (EC 3.5.4.26), encoded by WP_205946953.1.
- NADP + 5-Amino-6--5-phosphoribitylaminouracil ⇌ NADPH + H+ + 5-Amino-6--5-phosphoribosylaminouracil in the cytosol. 5-amino-6-(5-phosphoribitylamino)uracil:NADP+ 1'-oxidoreductase (EC 1.1.1.193), encoded by WP_205946953.1.
- NADH + H+ + 2,5-Diamino-6-(5'-phosphoribosylamino)-4-pyrimidineone → NAD + 2,5-diamino-6-ribitylamino-4(3H)-pyrimidinone 5'-phosphate in the cytosol. 2,5-diamino-6-(5-phospho-D-ribitylamino)pyrimidin-4(3H)-one:NAD+ 1'-oxidoreductase (EC 1.1.1.302), no gene assigned.
- 2,5-diamino-6-ribitylamino-4(3H)-pyrimidinone 5'-phosphate + H2O + H+ → NH3 + 5-Amino-6--5-phosphoribitylaminouracil in the cytosol. 2,5-diamino-6-ribitylamino-4(3H)-pyrimidinone 5'-phosphate deaminase (EC 3.5.4.-), encoded by WP_205946953.1.
- 5-Amino-6--5-phosphoribitylaminouracil + H2O → 4--1-D-Ribitylamino-5-aminouracil + Phosphate in the cytosol. pyrimidine phosphatase (EC 3.1.3.-, 3.1.3.104), encoded by WP_181845234.1.

Genes: WP_012773476.1, WP_107167579.1, WP_181845234.1, WP_180776756.1, WP_012773708.1, WP_181828741.1, WP_205946953.1

Subsystem: Riboflavin metabolism